One subsystem of Lactobacillus reuteri strain KLR1004 (Tjmoutinho/Lactobacillus), a genome-scale metabolic model of Limosilactobacillus reuteri: 8 reactions and 6 genes.
The model file names no subsystems; reactions are grouped by the subsystem or pathway that their identifiers have in BiGG, VMH, KEGG or MetaCyc, so a group may be only a fragment of its pathway.

1. D-ribulose 5-phosphate formate-lyase (L-3,4-dihydroxybutan-2-one 4-phosphate-forming), EC 4.1.99.12
   D-Ribulose5-phosphate → Formate + H+ + 3-4-dihydroxy-2-butanone4-phosphate  (cytosol)
   Genes: (1598_._295_._peg_._404 or 1598_._295_._peg_._777) and 1598_._295_._peg_._777

2. 5-amino-6-(D-ribitylamino)uracil butanedionetransferase, EC 2.5.1.78
   4--1-D-Ribitylamino-5-aminouracil + 3-4-dihydroxy-2-butanone4-phosphate ⇌ 2 H2O + Phosphate + H+ + 6-7-Dimethyl-8--1-D-ribityllumazine  (cytosol)
   Genes: 1598_._295_._peg_._776

3. 6,7-Dimethyl-8-(1-D-ribityl)lumazine:6,7-dimethyl-8-(1-D-ribityl)lumazine 2,3-butanediyltransferase, EC 2.5.1.9
   H+ + 2 6-7-Dimethyl-8--1-D-ribityllumazine → Riboflavin + 4--1-D-Ribitylamino-5-aminouracil  (cytosol)
   Genes: 1598_._295_._peg_._778

4. ATP:riboflavin 5'-phosphotransferase, EC 2.7.1.26
   ATP + Riboflavin ⇌ ADP + FMN + H+  (cytosol)
   Genes: 1598_._295_._peg_._1420 and 1598_._295_._peg_._1420

5. ATP:FMN adenylyltransferase, EC 2.7.7.2
   ATP + FMN → PPi + FAD  (cytosol)
   Genes: 1598_._295_._peg_._1420 and 1598_._295_._peg_._1420

6. GTP 7,8-8,9-dihydrolase (diphosphate-forming), EC 3.5.4.25
   3 H2O + GTP → PPi + Formate + 3 H+ + 2,5-Diamino-6-(5'-phosphoribosylamino)-4-pyrimidineone  (cytosol)
   Genes: 1598_._295_._peg_._777

7. 2,5-Diamino-6-hydroxy-4-(5-phosphoribosylamino)-pyrimidine 2-aminohydrolase, EC 3.5.4.26
   H2O + H+ + 2,5-Diamino-6-(5'-phosphoribosylamino)-4-pyrimidineone → NH3 + 5-Amino-6--5-phosphoribosylaminouracil  (cytosol)
   Genes: 1598_._295_._peg_._779 and 1598_._295_._peg_._779

8. 5-amino-6-(5-phosphoribitylamino)uracil:NADP+ 1'-oxidoreductase, EC 1.1.1.193
   NADP + 5-Amino-6--5-phosphoribitylaminouracil ⇌ NADPH + H+ + 5-Amino-6--5-phosphoribosylaminouracil  (cytosol)
   Genes: 1598_._295_._peg_._779 or 1598_._295_._peg_._779

Subsystem: Riboflavin metabolism